S. cerevisiae genome-scale model (desmondlun/MOST): Glycogen metabolism
Organism: an organism or community that the file does not name
4 reactions.

1. Glycogen [starch] synthase isoform 1, EC 2.4.1.11
   UDP-glucose → glycogen + UDP  (cytosol)

2. 1,4-alpha-glucan-branching enzyme, EC 2.4.1.18
   glycogen + phosphate → D-glucose 1-phosphate  (cytosol)

3. Glycogen phosphorylase, EC 2.4.1.1
   glycogen + phosphate → D-glucose 1-phosphate  (cytosol)

4. Glycogen [starch] synthase isoform 2, EC 2.4.1.11
   UDP-glucose → glycogen + UDP  (cytosol)